Styrene degradation in Mycobacterium paratuberculosis (strain ATCC BAA-968 / K-10)
Subsystem of Path2Models BMID000000141884, a genome-scale metabolic model of Mycobacterium paratuberculosis (strain ATCC BAA-968 / K-10). It holds 3 reactions and 4 genes.
The model assigns no subsystems; reactions are grouped by the KEGG pathway of their KEGG reaction, so a group may be only a fragment of its pathway. Arrows are two-way because the pipeline did not curate directions.

1. Phenylacetaldehyde:NAD+ oxidoreductase, EC 1.2.1.39, 1.2.1.5
   H2O + phenylacetaldehyde + NAD(+) ⇌ 2 H(+) + NADH(2-) + phenylacetate  (intracellular)
   Genes: MAP2929c
   KEGG R02536

2. 2-phenylacetamide amidohydrolase, EC 3.5.1.4
   H(+) + H2O + 2-phenylacetamide ⇌ H(+) + NH4(+) + phenylacetate  (intracellular)
   Genes: MAP2143 or MAP2509c or MAP2954c
   KEGG R02540

3. R05551, EC 3.5.1.4, 3.5.1.49
   H2O + acrylamide ⇌ acrylate + NH4(+)  (intracellular)
   Genes: MAP2143 or MAP2509c or MAP2954c
   KEGG R05551